Tetrahydromonapterin Biosynthesis (SMP0469552)

Organism: Aeromonas veronii B565
Category: Metabolite Pathway / Metabolic
Propagated by homology from SMP0002057

Description
This pathway demonstrates the biosynthesis of tetrahydromonapterin in E.coli. However, it is still unclear about biological role of tetrahydromonapterin. GTP cyclohydrolase 1 generates formic acid and 7,8-dihydroneopterin 3'-triphosphate with cofactor GTP and water. 7,8-dihydroneopterin 3'-triphosphate is converted to dihydromonapterin-triphosphate by d-erythro-7,8-dihydroneopterin triphosphate epimerase (folX). Later, dihydromonapterin-triphosphate is hydroxylated to dihydromethysticin, and eventually form tetrahydromonapterin via dihydromonapterin reductase (folM) with cofactor NADPH.